Glyoxylate and dicarboxylate metabolism in Bacillus cereus (strain 03BB102)
Subsystem of Path2Models BMID000000140681, a genome-scale metabolic model of Bacillus cereus (strain 03BB102). It holds 32 reactions and 57 genes.
The model assigns no subsystems; reactions are grouped by the KEGG pathway of their KEGG reaction, so a group may be only a fragment of its pathway. Arrows are two-way because the pipeline did not curate directions.

1. isocitrate hydro-lyase (cis-aconitate-forming), EC 4.2.1.3
   H2O + cis-aconitate(3-) <=> isocitrate(3-)  (intracellular)
   Genes: BCA_3709

2. isocitrate glyoxylate-lyase (succinate-forming), EC 4.1.3.1
   isocitrate(3-) <=> succinate(2-) + glyoxylate  (intracellular)
   Genes: BCA_1173

3. acetyl-CoA:glyoxylate C-acetyltransferase (thioester-hydrolysing, carboxymethyl-forming), EC 2.3.3.9, 4.1.3.2
   H2O + acetyl-CoA(4-) + glyoxylate <=> H(+) + CoA + (S)-malate  (intracellular)
   Genes: BCA_1172 or MetaCyc_GH22_1140_MONOMER

4. (S)-malate:NAD+ oxidoreductase, EC 1.1.1.299, 1.1.1.37, 1.1.1.38
   H(+) + NADH(2-) + oxaloacetate <=> NAD(+) + (S)-malate  (intracellular)
   Genes: BCA_4702 or MetaCyc_GH22_4635_MONOMER

5. (S)-Malate:CoA ligase (ADP-forming), EC 6.2.1.9
   CoA + ATP + (S)-malate <=> (S)-malyl-CoA + ADP + phosphate  (intracellular)
   Genes: MetaCyc_GH22_3879_MONOMER

6. (3S)-3-carboxy-3-hydroxypropanoyl-CoA glyoxylate-lyase (acetyl-CoA-forming), EC 4.1.3.24
   acetyl-CoA(4-) + glyoxylate <=> (S)-malyl-CoA  (intracellular)

7. Formate:NAD+ oxidoreductase, EC 1.2.1.2
   formate + NAD(+) <=> NADH(2-) + CO(2)  (intracellular)
   Genes: BCA_0621 or BCA_3667 or MetaCyc_GH22_3617_MONOMER

8. glycine synthase, EC 1.4.4.2, 1.8.1.4, 2.1.2.10
   glycine + (6S)-5,6,7,8-tetrahydrofolate + NAD(+) <=> NADH(2-) + CO(2) + NH4(+) + (6R)-5,10-methylenetetrahydrofolate  (intracellular)
   Genes: BCA_5126 or BCA_4336 or MetaCyc_GH22_4014_MONOMER

9. 5,10-Methylenetetrahydrofolate:glycine hydroxymethyltransferase, EC 2.1.2.1
   (6R)-5,10-methylenetetrahydrofolate + H2O + glycine <=> L-serine + (6S)-5,6,7,8-tetrahydrofolate  (intracellular)
   Genes: BCA_5461 or BCA_4336 or MetaCyc_GH22_5387_MONOMER

10. L-Serine:glyoxylate aminotransferase, EC 2.6.1.45
   L-serine + glyoxylate <=> glycine + 3-hydroxypyruvate  (intracellular)
   Genes: BCA_5461

11. D-Glycerate:NADP+ 2-oxidoreductase, EC 1.1.1.79, 1.1.1.81, 1.1.1.92
   H(+) + 3-hydroxypyruvate + NADPH <=> D-glycerate + NADP(+)  (intracellular)
   Genes: MetaCyc_GH22_4969_MONOMER

12. ATP:(R)-glycerate 3-phosphotransferase, EC 2.7.1.31
   H(+) + 3-phospho-D-glycerate + ADP <=> D-glycerate + ATP  (intracellular)
   Genes: BCA_0195 or BCA_2294 or MetaCyc_GH22_188_MONOMER

13. (R)-Glycerate:NAD+ oxidoreductase, EC 1.1.1.-, 1.1.1.60
   H(+) + NADH(2-) + 2-hydroxy-3-oxopropanoate <=> D-glycerate + NAD(+)  (intracellular)
   Genes: MetaCyc_GH22_4092_MONOMER

14. (R)-Glycerate:NADP+ oxidoreductase, EC 1.1.1.60
   H(+) + 2-hydroxy-3-oxopropanoate + NADPH <=> D-glycerate + NADP(+)  (intracellular)
   Genes: MetaCyc_GH22_4092_MONOMER or MetaCyc_GH22_2379_MONOMER

15. (R)-3-Hydroxybutanoyl-CoA:NADP+ oxidoreductase, EC 1.1.1.36
   H(+) + acetoacetyl-CoA(4-) + NADPH <=> (R)-3-hydroxybutanoyl-CoA(4-) + NADP(+)  (intracellular)
   Genes: BCA_1368

16. (3R)-3-Hydroxybutanoyl-CoA hydro-lyase, EC 1.1.1.36, 4.2.1.55
   H2O + crotonoyl-CoA(4-) <=> (R)-3-hydroxybutanoyl-CoA(4-)  (intracellular)
   Genes: MetaCyc_GH22_2994_MONOMER or MetaCyc_GH22_3551_MONOMER

17. glycolate:NADP+ oxidoreductase, EC 1.1.1.26, 1.1.1.79
   H(+) + NADPH + glyoxylate <=> glycolate + NADP(+)  (intracellular)
   Genes: BCA_1347 or BCA_1348

18. Glycolate:oxygen 2-oxidoreductase, EC 1.1.3.-, 1.1.3.15
   hydrogen peroxide + glyoxylate <=> glycolate + dioxygen  (intracellular)
   Genes: BCA_1347 or BCA_1348

19. 2-Phosphoglycolate phosphohydrolase, EC 3.1.3.18
   H2O + 2-phosphonatoglycolate(3-) <=> glycolate + phosphate  (intracellular)
   Genes: BCA_0397 or BCA_2304 or BCA_2315 or BCA_4903 or MetaCyc_GH22_4834_MONOMER

20. Glycolate:NAD+ oxidoreductase, EC 1.1.1.26, 1.1.1.29, 1.1.1.79
   H(+) + NADH(2-) + glyoxylate <=> glycolate + NAD(+)  (intracellular)
   Genes: BCA_1347 or BCA_1348

21. glycolate:acceptor 2-oxidoreductase, EC 1.1.99.14
   AH2 + glyoxylate <=> glycolate + an oxidized electron acceptor  (intracellular)
   Genes: BCA_1347 or BCA_1348 or MetaCyc_GH22_1315_MONOMER or MetaCyc_GH22_1316_MONOMER or MetaCyc_GH22_3544_MONOMER

22. hydrogen-peroxide:hydrogen-peroxide oxidoreductase, EC 1.11.1.21, 1.11.1.6
   2 H2O + dioxygen <=> 2 hydrogen peroxide  (intracellular)
   Genes: BCA_0903 or BCA_1198 or BCA_3095 or MetaCyc_GH22_872_MONOMER or MetaCyc_GH22_3049_MONOMER or MetaCyc_GH22_1166_MONOMER

23. 10-Formyltetrahydrofolate amidohydrolase, EC 3.5.1.10
   H2O + 10-formyltetrahydrofolate(2-) <=> H(+) + formate + (6S)-5,6,7,8-tetrahydrofolate  (intracellular)

24. N-Formyl-L-kynurenine amidohydrolase, EC 3.5.1.9
   H(+) + L-kynurenine zwitterion + formate <=> N-formyl-L-kynurenine zwitterion + H2O  (intracellular)
   Genes: BCA_2836

25. Formamide amidohydrolase, EC 3.5.1.49
   formamide + H2O <=> NH4(+) + formate  (intracellular)
   Genes: BCA_4044 or MetaCyc_GH22_2641_MONOMER or MetaCyc_GH22_3984_MONOMER

26. L-Glutamate:ammonia ligase (ADP-forming), EC 6.3.1.2
   H(+) + L-glutamine zwitterion + ADP + phosphate <=> NH4(+) + ATP + L-glutamate  (intracellular)
   Genes: BCA_3794 or BCA_0519 or MetaCyc_GH22_3740_MONOMER

27. L-glutamate:ferredoxin oxidoreductase (transaminating), EC 1.4.7.1
   2 H(+) + 2 reduced ferredoxin + 2-oxoglutarate + L-glutamine zwitterion <=> 2 oxidized ferredoxin + 2 L-glutamate  (intracellular)
   Genes: MetaCyc_GH22_525_MONOMER

28. citrate hydro-lyase (cis-aconitate-forming), EC 4.2.1.3, 4.2.1.4
   H2O + cis-aconitate(3-) <=> citrate  (intracellular)
   Genes: BCA_3709 or MetaCyc_GH22_3659_MONOMER

29. acetyl-CoA:oxaloacetate C-acetyltransferase (thioester-hydrolysing), EC 2.3.3.1, 2.3.3.3, 4.1.3.7
   H2O + acetyl-CoA(4-) + oxaloacetate <=> H(+) + CoA + citrate  (intracellular)
   Genes: BCA_2417 or BCA_4704 or MetaCyc_GH22_2374_MONOMER or MetaCyc_GH22_4637_MONOMER

30. Acetyl-CoA:acetyl-CoA C-acetyltransferase, EC 2.3.1.16, 2.3.1.9
   CoA + acetoacetyl-CoA(4-) <=> 2 acetyl-CoA(4-)  (intracellular)
   Genes: BCA_3720 or BCA_4134 or BCA_5494

31. Methylmalonyl-CoA epimerase, EC 5.1.99.1
   (R)-methylmalonyl-CoA(5-) <=> (S)-methylmalonyl-CoA(5-)  (intracellular)
   Genes: BCA_1977

32. (2S)-ethylmalonyl-CoA epimerase, EC 5.1.99.1
   (2S)-ethylmalonyl-CoA <=> (S)-ethylmalonyl-CoA  (intracellular)
   Genes: BCA_1977